AGORA 1.03 Clostridium bartlettii DSM 16795: Purine synthesis
Organism: Clostridium bartlettii DSM 16795
11 reactions and 10 genes.

1. adenylsuccinate lyase (ADSL1r), EC 4.3.2.2
   N6-(1,2-Dicarboxyethyl)-AMP ⇌ AMP + Fumarate  (cytosol)
   Genes: 445973.7.peg.2019

2. adenylosuccinate lyase (ADSL2r), EC 4.3.2.2
   (S)-2-[5-Amino-1-(5-phospho-D-ribosyl)imidazole-4-carboxamido]succinate ⇌ 5-Amino-1-(5-Phospho-D-ribosyl)imidazole-4-carboxamide + Fumarate  (cytosol)
   Genes: 445973.7.peg.2019

3. Phosphoribosylaminoimidazolecarboxamide Formyltransferase (AICART), EC 2.1.2.3
   10-Formyltetrahydrofolate + 5-Amino-1-(5-Phospho-D-ribosyl)imidazole-4-carboxamide ⇌ 5-Formamido-1-(5-phospho-D-ribosyl)imidazole-4-carboxamide + 5,6,7,8-Tetrahydrofolate  (cytosol)
   Genes: 445973.7.peg.131

4. IMP Cyclohydrolase (IMPC), EC 2.1.2.3, 3.5.4.10
   Water + IMP ⇌ 5-Formamido-1-(5-phospho-D-ribosyl)imidazole-4-carboxamide  (cytosol)
   Genes: 445973.7.peg.130

5. Glutamine Phosphoribosyldiphosphate Amidotransferase (GLUPRT), EC 2.4.2.14
   L-glutamine + Water + 5-Phospho-alpha-D-ribose 1-diphosphate → L-glutamate(1-) + Diphosphate + 5-Phospho-beta-D-ribosylamine  (cytosol)
   Genes: 445973.7.peg.552

6. phosphoribosylglycinamide synthetase (PRAGS)
   ATP + Glycine + 5-Phospho-beta-D-ribosylamine → ADP + N1-(5-Phospho-D-ribosyl)glycinamide + proton + hydrogenphosphate  (cytosol)
   Genes: 445973.7.peg.549

7. phosphoribosylglycinamide formyltransferase, irreversible (GARFTi)
   10-Formyltetrahydrofolate + N1-(5-Phospho-D-ribosyl)glycinamide → N2-Formyl-N1-(5-phospho-D-ribosyl)glycinamide + proton + 5,6,7,8-Tetrahydrofolate  (cytosol)
   Genes: 445973.7.peg.550

8. Phosphoribosylformylglycinamidine Synthase (PRFGS), EC 6.3.5.3
   ATP + N2-Formyl-N1-(5-phospho-D-ribosyl)glycinamide + L-glutamine + Water → ADP + 2-(Formamido)-N1-(5-phospho-D-ribosyl)acetamidine + L-glutamate(1-) + proton + hydrogenphosphate  (cytosol)
   Genes: 445973.7.peg.548

9. phosphoribosylaminoimidazole synthase (PRAIS), EC 6.3.3.1
   ATP + 2-(Formamido)-N1-(5-phospho-D-ribosyl)acetamidine → ADP + 5-amino-1-(5-phospho-D-ribosyl)imidazole + 2 proton + hydrogenphosphate  (cytosol)
   Genes: 445973.7.peg.551

10. Phosphoribosylaminoimidazole carboxylase (AIRC4)
   5-amino-1-(5-phospho-D-ribosyl)imidazole + ATP + Bicarbonate → 5-amino-1-(5-phospho-D-ribosyl)imidazole-4-carboxylate + ADP + proton + hydrogenphosphate  (cytosol)
   Genes: 445973.7.peg.554

11. phosphoribosylaminoimidazolesuccinocarboxamide synthase (PRASCSi), EC 6.3.2.6
   5-amino-1-(5-phospho-D-ribosyl)imidazole-4-carboxylate + L-aspartate(1-) + ATP → (S)-2-[5-Amino-1-(5-phospho-D-ribosyl)imidazole-4-carboxamido]succinate + ADP + proton + hydrogenphosphate  (cytosol)
   Genes: 445973.7.peg.553

Genes: 445973.7.peg.2019, 445973.7.peg.131, 445973.7.peg.554, 445973.7.peg.550, 445973.7.peg.552, 445973.7.peg.130, 445973.7.peg.549, 445973.7.peg.551, 445973.7.peg.553, 445973.7.peg.548